AGORA2 Streptococcus mutans TCI 219: Urea cycle
Organism: Streptococcus mutans TCI 219
7 reactions and 8 genes.

1. N-acetylglutamate synthase (ACGS), EC 2.3.1.1
   Acetyl-CoA + L-glutamate → N-acetyl-L-glutamate(2-) + Coenzyme A + proton  (cytosol)
   Genes: KA5_RS0102900

2. N-acetyl-g-glutamyl-phosphate reductase (AGPR), EC 1.2.1.38
   2-acetamido-5-oxopentanoate + Nicotinamide adenine dinucleotide phosphate + hydrogenphosphate ⇌ N-acetyl-L-gamma-glutamyl phosphate(3-) + proton + Nicotinamide adenine dinucleotide phosphate - reduced  (cytosol)
   Genes: KA5_RS0102895 or argC

3. L-Glutamate 5-Semialdehyde Dehydratase (Spontaneous) (G5SADs)
   L-Glutamate 5-semialdehyde → 1-Pyrroline-5-carboxylate + Water + proton  (cytosol)

4. Glycine Amidinotransferase, Cytosolic (GLYAMDTRc), EC 2.1.4.1
   L-arginine + Glycine ⇌ guanidinoacetic acid + Ornithine  (cytosol)
   Genes: KA5_RS0102105

5. ornithine carbamoyltransferase (OCBT), EC 2.1.3.3
   Carbamoyl phosphate + Ornithine ⇌ L-citrulline + proton + hydrogenphosphate  (cytosol)
   Genes: KA5_RS0102440 or WP_019316791.1

6. Ornithine Decarboxylase (ORNDC), EC 4.1.1.17
   proton + Ornithine → Carbon dioxide + Putrescine  (cytosol)
   Genes: WP_002262554.1 or KA5_RS0107415

7. Spermidine Synthase (SPMS), EC 2.5.1.16
   S-Adenosylmethioninamine + Putrescine → 5-Methylthioadenosine + proton + Spermidine  (cytosol)